beta-Alanine metabolism in Bacillus subtilis subsp. subtilis 6051-HGW
Subsystem of Path2Models BMID000000142249, a genome-scale metabolic model of Bacillus subtilis subsp. subtilis 6051-HGW. It holds 5 reactions and 4 genes.
The model assigns no subsystems; reactions are grouped by the KEGG pathway of their KEGG reaction, so a group may be only a fragment of its pathway. Arrows are two-way because the pipeline did not curate directions.

- H(+) + 5'-S-methyl-5'-thioadenosine + spermine(4+) <-> spermidine(3+) + S-adenosylmethioninaminium in the intracellular. S-adenosylmethioninamine:spermidine 3-aminopropyltransferase (EC 2.5.1.16, 2.5.1.22), encoded by BSU6051_37500.
- H(+) + diphosphate(3-) + AMP + (R)-pantothenate <-> beta-alanine zwitterion + ATP + (R)-pantoate in the intracellular. (R)-Pantoate:beta-alanine ligase (AMP-forming) (EC 6.3.2.1), encoded by BSU6051_22420.
- H(+) + L-aspartate(1-) <-> CO(2) + beta-alanine zwitterion in the intracellular. L-aspartate 1-carboxy-lyase (beta-alanine-forming) (EC 4.1.1.11, 4.1.1.15), encoded by BSU6051_22410.
- CoA + 3-oxopropanoate + NAD(+) <-> NADH(2-) + CO(2) + acetyl-CoA(4-) in the intracellular. 3-Oxopropanoate:NAD+ oxidoreductase (decarboxylating, CoA-acetylating) (EC 1.2.1.-, 1.2.1.18, 1.2.1.27), encoded by BSU6051_39760.
- CO(2) + acetyl-CoA(4-) + NADPH <-> CoA + 3-oxopropanoate + NADP(+) in the intracellular. 3-Oxopropanoate:NADP+ oxidoreductase (decarboxylating, CoA-acetylating) (EC 1.2.1.-, 1.2.1.18), encoded by BSU6051_39760.

Genes: BSU6051_37500, BSU6051_39760, BSU6051_22420, BSU6051_22410